biotin biosynthesis from 8-amino-7-oxononanoate III in an organism or community that the file does not name
Subsystem of LF82 (PaulineGHG/aucomana), a genome-scale metabolic model of an organism or community that the file does not name. It holds 3 reactions and 3 genes.

- (7R,8S)-8-amino-7-(carboxyamino)nonanoate + ATP → dethiobiotin + phosphate + ADP + H+ in the cytosol. dethiobiotin synthetase, encoded by (LF82_3575) or (LF82_0236).
- S-adenosyl-L-methionine + a sulfurated + dethiobiotin + 2 a reduced [2Fe-2S] ferredoxin + H+ → an unsulfurated + 4,5-secobiotin + 5'-deoxyadenosine + L-methionine + 2 an oxidized [2Fe-2S] ferredoxin in the cytosol. biotin synthase, encoded by LF82_0234.
- S-adenosyl-L-methionine + 4,5-secobiotin → biotin + 5'-deoxyadenosine + L-methionine + H+ in the cytosol. biotin synthase, encoded by LF82_0234.

Genes: LF82_0234, LF82_3575, LF82_0236